EMBL GEMs Bacteroides cellulosilyticus WH2: Citric Acid Cycle
Organism: Bacteroides cellulosilyticus WH2
8 reactions and 8 genes.
The model file names no subsystems; reactions are grouped by the subsystem or pathway that their identifiers have in BiGG, VMH, KEGG or MetaCyc, so a group may be only a fragment of its pathway.

1. Oxoglutarate dehydrogenase (dihydrolipoamide S-succinyltransferase), EC 2.3.1.61
   Coenzyme A + S Succinyldihydrolipoamide → Succinyl-CoA + Dihydrolipoamide  (cytosol)

2. Succinyl-CoA synthetase (ADP-forming), EC 6.2.1.5
   ATP + Coenzyme A + Succinate ⇌ ADP + Phosphate + Succinyl-CoA  (cytosol)
   Genes: WP_029428791.1 and WP_029428792.1

3. Fumarase, EC 4.2.1.2
   Fumarate + H2O ⇌ L-Malate  (cytosol)
   Genes: INE78_RS27295 [WP_007213191_1]

4. Malate dehydrogenase, EC 1.1.1.37
   L-Malate + Nicotinamide adenine dinucleotide ⇌ H+ + Nicotinamide adenine dinucleotide - reduced + Oxaloacetate  (cytosol)
   Genes: mdh [WP_007210525_1]

5. Citrate synthase, EC 2.3.3.3
   Acetyl-CoA + H2O + Oxaloacetate → Citrate + Coenzyme A + H+  (cytosol)
   Genes: INE78_RS10310 [WP_007210383_1]

6. Aconitase, EC 4.2.1.3
   Citrate ⇌ Isocitrate  (cytosol)
   Genes: WP_022210330.1

7. Isocitrate dehydrogenase (NADP), EC 1.1.1.42
   Isocitrate + Nicotinamide adenine dinucleotide phosphate ⇌ 2-Oxoglutarate + CO2 + Nicotinamide adenine dinucleotide phosphate - reduced  (cytosol)
   Genes: WP_029429168.1

8. 2 oxoglutarate decarboxylase, EC 4.1.1.71
   2-Oxoglutarate + H+ → CO2 + Succinic semialdehyde  (cytosol)
   Genes: WP_029428240.1

Genes: WP_022210330.1, INE78_RS10310, INE78_RS27295, WP_029429168.1, mdh, WP_029428240.1, WP_029428791.1, WP_029428792.1